Streptomycin biosynthesis - Undibacterium sp. YM2
KEGG pathway uny00521
Organism: Undibacterium sp. YM2 (Prokaryotes > Bacteria > Betaproteobacteria > Undibacterium)
Projected from a reference pathway through KEGG orthologs, so not all of it need apply to this organism.
Only part of this genome's gene assignments is listed here.
Class: Metabolism > Biosynthesis of other secondary metabolites

## dTDP-L-Rha biosynthesis, Glc-1P => dTDP-L-Rha (module M00793, complete in this genome)
1. D-Glucose 1-phosphate => dTDP-glucose. dTTP + D-Glucose 1-phosphate <=> Diphosphate + dTDP-glucose (R02328, EC 2.7.7.24). Catalysed by glucose-1-phosphate thymidylyltransferase: rmlA (UNDYM_4590).
2. dTDP-glucose => dTDP-4-oxo-6-deoxy-D-glucose. dTDP-glucose <=> dTDP-4-oxo-6-deoxy-D-glucose + H2O (R06513, EC 4.2.1.46). Catalysed by dTDP-glucose 4,6-dehydratase: rfbB (UNDYM_4589).
3. dTDP-4-oxo-6-deoxy-D-glucose <=> dTDP-4-dehydro-beta-L-rhamnose (R06514, EC 5.1.3.13). Catalysed by dTDP-4-dehydrorhamnose 3,5-epimerase: rfbC-2 (UNDYM_2257), rmlC (UNDYM_4591).
4. dTDP-4-dehydro-beta-L-rhamnose => dTDP-L-rhamnose. Reaction R02777.

## Further reactions
- 1D-myo-Inositol 3-phosphate => myo-Inositol. 1D-myo-Inositol 3-phosphate + H2O <=> myo-Inositol + Orthophosphate (R01187, EC 3.1.3.25). Catalysed by myo-inositol-1(or 4)-monophosphatase: suhB (UNDYM_2413), suhB (UNDYM_4315).
- D-Glucose => D-Glucose 6-phosphate. ATP + D-Glucose <=> ADP + D-Glucose 6-phosphate (R00299, EC 2.7.1.2). Catalysed by glucokinase: UNDYM_1077.

## Modules complete in this genome
- dTDP-L-Rha biosynthesis, Glc-1P => dTDP-L-Rha (M00793)
